Pathway: Fatty acid degradation - Vibrio vulnificus MO6-24/O
KEGG pathway vvm00071
Organism: Vibrio vulnificus MO6-24/O (Prokaryotes > Bacteria > other Gammaproteobacteria > Vibrio)
Genes are placed on KEGG's reference pathway by orthology. The organism may not use every step.
Only part of this genome's gene assignments is listed here.
Class: Metabolism > Lipid metabolism

beta-Oxidation (module M00087, complete in this genome)
1. Palmitoyl-CoA => trans-Hexadec-2-enoyl-CoA. Reaction R01279.
2. trans-Hexadec-2-enoyl-CoA <=> (S)-3-Hydroxyhexadecanoyl-CoA. (S)-3-Hydroxyhexadecanoyl-CoA <=> trans-Hexadec-2-enoyl-CoA + H2O (R04738, EC 4.2.1.17). Catalysed by 3-hydroxyacyl-CoA dehydrogenase / enoyl-CoA hydratase / 3-hydroxybutyryl-CoA epimerase: VVMO6_00859; 3-hydroxyacyl-CoA dehydrogenase / enoyl-CoA hydratase / 3-hydroxybutyryl-CoA epimerase / enoyl-CoA isomerase: VVMO6_02953.
3. (S)-3-Hydroxyhexadecanoyl-CoA <=> 3-Oxopalmitoyl-CoA. (S)-3-Hydroxyhexadecanoyl-CoA + NAD+ <=> 3-Oxopalmitoyl-CoA + NADH + H+ (R04737, EC 1.1.1.35). Catalysed by 3-hydroxyacyl-CoA dehydrogenase / enoyl-CoA hydratase / 3-hydroxybutyryl-CoA epimerase: VVMO6_00859; 3-hydroxyacyl-CoA dehydrogenase / enoyl-CoA hydratase / 3-hydroxybutyryl-CoA epimerase / enoyl-CoA isomerase: VVMO6_02953.
4. 3-Oxopalmitoyl-CoA <=> Tetradecanoyl-CoA + Acetyl-CoA. Tetradecanoyl-CoA + Acetyl-CoA <=> CoA + 3-Oxopalmitoyl-CoA (R03991, EC 2.3.1.16). Catalysed by acetyl-CoA acyltransferase: VVMO6_00858, VVMO6_02954.
5. Tetradecanoyl-CoA => trans-Tetradec-2-enoyl-CoA. Reaction R03990.
6. trans-Tetradec-2-enoyl-CoA <=> (S)-3-Hydroxytetradecanoyl-CoA. (S)-3-Hydroxytetradecanoyl-CoA <=> trans-Tetradec-2-enoyl-CoA + H2O (R04740, EC 4.2.1.17). Catalysed by 3-hydroxyacyl-CoA dehydrogenase / enoyl-CoA hydratase / 3-hydroxybutyryl-CoA epimerase: VVMO6_00859; 3-hydroxyacyl-CoA dehydrogenase / enoyl-CoA hydratase / 3-hydroxybutyryl-CoA epimerase / enoyl-CoA isomerase: VVMO6_02953.
7. (S)-3-Hydroxytetradecanoyl-CoA <=> 3-Oxotetradecanoyl-CoA. (S)-3-Hydroxytetradecanoyl-CoA + NAD+ <=> 3-Oxotetradecanoyl-CoA + NADH (R04739, EC 1.1.1.35). Catalysed by 3-hydroxyacyl-CoA dehydrogenase / enoyl-CoA hydratase / 3-hydroxybutyryl-CoA epimerase: VVMO6_00859; 3-hydroxyacyl-CoA dehydrogenase / enoyl-CoA hydratase / 3-hydroxybutyryl-CoA epimerase / enoyl-CoA isomerase: VVMO6_02953.
8. 3-Oxotetradecanoyl-CoA <=> Lauroyl-CoA + Acetyl-CoA. Lauroyl-CoA + Acetyl-CoA <=> CoA + 3-Oxotetradecanoyl-CoA (R03858, EC 2.3.1.16). Catalysed by acetyl-CoA acyltransferase: VVMO6_00858, VVMO6_02954.
9. Lauroyl-CoA => 2-trans-Dodecenoyl-CoA. Reaction R03857.
10. 2-trans-Dodecenoyl-CoA <=> (S)-3-Hydroxydodecanoyl-CoA. (S)-3-Hydroxydodecanoyl-CoA <=> 2-trans-Dodecenoyl-CoA + H2O (R04170, EC 4.2.1.17). Catalysed by 3-hydroxyacyl-CoA dehydrogenase / enoyl-CoA hydratase / 3-hydroxybutyryl-CoA epimerase: VVMO6_00859; 3-hydroxyacyl-CoA dehydrogenase / enoyl-CoA hydratase / 3-hydroxybutyryl-CoA epimerase / enoyl-CoA isomerase: VVMO6_02953.
11. (S)-3-Hydroxydodecanoyl-CoA <=> 3-Oxododecanoyl-CoA. (S)-3-Hydroxydodecanoyl-CoA + NAD+ <=> 3-Oxododecanoyl-CoA + NADH + H+ (R04741, EC 1.1.1.35). Catalysed by 3-hydroxyacyl-CoA dehydrogenase / enoyl-CoA hydratase / 3-hydroxybutyryl-CoA epimerase: VVMO6_00859; 3-hydroxyacyl-CoA dehydrogenase / enoyl-CoA hydratase / 3-hydroxybutyryl-CoA epimerase / enoyl-CoA isomerase: VVMO6_02953.
12. 3-Oxododecanoyl-CoA <=> Decanoyl-CoA + Acetyl-CoA. Decanoyl-CoA + Acetyl-CoA <=> CoA + 3-Oxododecanoyl-CoA (R04742, EC 2.3.1.16). Catalysed by acetyl-CoA acyltransferase: VVMO6_00858, VVMO6_02954.
13. Decanoyl-CoA => trans-Dec-2-enoyl-CoA. Reaction R04754.
14. trans-Dec-2-enoyl-CoA <=> (S)-Hydroxydecanoyl-CoA. (S)-Hydroxydecanoyl-CoA <=> trans-Dec-2-enoyl-CoA + H2O (R04744, EC 4.2.1.17). Catalysed by 3-hydroxyacyl-CoA dehydrogenase / enoyl-CoA hydratase / 3-hydroxybutyryl-CoA epimerase: VVMO6_00859; 3-hydroxyacyl-CoA dehydrogenase / enoyl-CoA hydratase / 3-hydroxybutyryl-CoA epimerase / enoyl-CoA isomerase: VVMO6_02953.
15. (S)-Hydroxydecanoyl-CoA <=> 3-Oxodecanoyl-CoA. Reaction R04743.
16. 3-Oxodecanoyl-CoA <=> Octanoyl-CoA + Acetyl-CoA. Octanoyl-CoA + Acetyl-CoA <=> CoA + 3-Oxodecanoyl-CoA (R03778, EC 2.3.1.16). Catalysed by acetyl-CoA acyltransferase: VVMO6_00858, VVMO6_02954.
17. Octanoyl-CoA => trans-Oct-2-enoyl-CoA. Reaction R03777.
18. trans-Oct-2-enoyl-CoA <=> (S)-3-Hydroxyoctanoyl-CoA. (S)-3-Hydroxyoctanoyl-CoA <=> trans-Oct-2-enoyl-CoA + H2O (R04746, EC 4.2.1.17). Catalysed by 3-hydroxyacyl-CoA dehydrogenase / enoyl-CoA hydratase / 3-hydroxybutyryl-CoA epimerase: VVMO6_00859; 3-hydroxyacyl-CoA dehydrogenase / enoyl-CoA hydratase / 3-hydroxybutyryl-CoA epimerase / enoyl-CoA isomerase: VVMO6_02953.
19. (S)-3-Hydroxyoctanoyl-CoA <=> 3-Oxooctanoyl-CoA. (S)-3-Hydroxyoctanoyl-CoA + NAD+ <=> 3-Oxooctanoyl-CoA + NADH + H+ (R04745, EC 1.1.1.35). Catalysed by 3-hydroxyacyl-CoA dehydrogenase / enoyl-CoA hydratase / 3-hydroxybutyryl-CoA epimerase: VVMO6_00859; 3-hydroxyacyl-CoA dehydrogenase / enoyl-CoA hydratase / 3-hydroxybutyryl-CoA epimerase / enoyl-CoA isomerase: VVMO6_02953.
20. 3-Oxooctanoyl-CoA <=> Hexanoyl-CoA + Acetyl-CoA. Hexanoyl-CoA + Acetyl-CoA <=> CoA + 3-Oxooctanoyl-CoA (R04747, EC 2.3.1.16). Catalysed by acetyl-CoA acyltransferase: VVMO6_00858, VVMO6_02954.
21. Hexanoyl-CoA => trans-Hex-2-enoyl-CoA. Reaction R04751.
22. trans-Hex-2-enoyl-CoA <=> (S)-Hydroxyhexanoyl-CoA. (S)-Hydroxyhexanoyl-CoA <=> trans-Hex-2-enoyl-CoA + H2O (R04749, EC 4.2.1.17). Catalysed by 3-hydroxyacyl-CoA dehydrogenase / enoyl-CoA hydratase / 3-hydroxybutyryl-CoA epimerase: VVMO6_00859; 3-hydroxyacyl-CoA dehydrogenase / enoyl-CoA hydratase / 3-hydroxybutyryl-CoA epimerase / enoyl-CoA isomerase: VVMO6_02953.
23. (S)-Hydroxyhexanoyl-CoA <=> 3-Oxohexanoyl-CoA. (S)-Hydroxyhexanoyl-CoA + NAD+ <=> 3-Oxohexanoyl-CoA + NADH + H+ (R04748, EC 1.1.1.35). Catalysed by 3-hydroxyacyl-CoA dehydrogenase / enoyl-CoA hydratase / 3-hydroxybutyryl-CoA epimerase: VVMO6_00859; 3-hydroxyacyl-CoA dehydrogenase / enoyl-CoA hydratase / 3-hydroxybutyryl-CoA epimerase / enoyl-CoA isomerase: VVMO6_02953.
24. 3-Oxohexanoyl-CoA <=> Butanoyl-CoA + Acetyl-CoA. Acetyl-CoA + Butanoyl-CoA <=> CoA + 3-Oxohexanoyl-CoA (R01177, EC 2.3.1.16, 2.3.1.9). Catalysed by acetyl-CoA C-acetyltransferase: VVMO6_03959, VVMO6_04114; acetyl-CoA acyltransferase: VVMO6_00858, VVMO6_02954.
25. Butanoyl-CoA => Crotonoyl-CoA. Reaction R01175.
26. Crotonoyl-CoA <=> (S)-3-Hydroxybutanoyl-CoA. (S)-3-Hydroxybutanoyl-CoA <=> Crotonoyl-CoA + H2O (R03026, EC 4.2.1.17). Catalysed by 3-hydroxyacyl-CoA dehydrogenase / enoyl-CoA hydratase / 3-hydroxybutyryl-CoA epimerase: VVMO6_00859; 3-hydroxyacyl-CoA dehydrogenase / enoyl-CoA hydratase / 3-hydroxybutyryl-CoA epimerase / enoyl-CoA isomerase: VVMO6_02953.
27. (S)-3-Hydroxybutanoyl-CoA <=> Acetoacetyl-CoA. (S)-3-Hydroxybutanoyl-CoA + NAD+ <=> Acetoacetyl-CoA + NADH + H+ (R01975, EC 1.1.1.35). Catalysed by 3-hydroxyacyl-CoA dehydrogenase / enoyl-CoA hydratase / 3-hydroxybutyryl-CoA epimerase: VVMO6_00859; 3-hydroxyacyl-CoA dehydrogenase / enoyl-CoA hydratase / 3-hydroxybutyryl-CoA epimerase / enoyl-CoA isomerase: VVMO6_02953.
28. Acetoacetyl-CoA <=> Acetyl-CoA. 2 Acetyl-CoA <=> CoA + Acetoacetyl-CoA (R00238, EC 2.3.1.16, 2.3.1.9). Catalysed by acetyl-CoA C-acetyltransferase: VVMO6_03959, VVMO6_04114; acetyl-CoA acyltransferase: VVMO6_00858, VVMO6_02954.

Further reactions
* Hexadecanoic acid <=> Palmitoyl-CoA. ATP + Hexadecanoic acid + CoA <=> AMP + Palmitoyl-CoA + Diphosphate (R01280, EC 6.2.1.3). Catalysed by long-chain-fatty-acid---CoA ligase: VVMO6_00636, VVMO6_02173, VVMO6_02644.
* (S)-3-Hydroxybutanoyl-CoA <=> (R)-3-Hydroxybutanoyl-CoA (R03276, EC 5.1.2.3). Catalysed by 3-hydroxyacyl-CoA dehydrogenase / enoyl-CoA hydratase / 3-hydroxybutyryl-CoA epimerase: VVMO6_00859; 3-hydroxyacyl-CoA dehydrogenase / enoyl-CoA hydratase / 3-hydroxybutyryl-CoA epimerase / enoyl-CoA isomerase: VVMO6_02953.
* cis,cis-3,6-Dodecadienoyl-CoA <=> trans,cis-Lauro-2,6-dienoyl-CoA (R04756, EC 5.3.3.8). Catalysed by 3-hydroxyacyl-CoA dehydrogenase / enoyl-CoA hydratase / 3-hydroxybutyryl-CoA epimerase / enoyl-CoA isomerase: VVMO6_02953.
* Primary alcohol <=> Aldehyde. Primary alcohol + NAD+ <=> Aldehyde + NADH + H+ (R00623, EC 1.1.1.1). Catalysed by S-(hydroxymethyl)glutathione dehydrogenase / alcohol dehydrogenase: VVMO6_02378; acetaldehyde dehydrogenase / alcohol dehydrogenase: VVMO6_02043; alcohol dehydrogenase: VVMO6_03472.

Modules complete in this genome
* beta-Oxidation, acyl-CoA synthesis (M00086)
* beta-Oxidation (M00087)
